One subsystem of Rhodosporidium toruloides-GEM_v1.3.0 (ranaabarghout/kinGEMs), a genome-scale metabolic model of Rhodotorula toruloides NP11: 54 reactions and 43 genes.
The model file names no subsystems; reactions are grouped by the subsystem or pathway that their identifiers have in BiGG, VMH, KEGG or MetaCyc, so a group may be only a fragment of its pathway.

1. acetyl-CoA synthetase nuclear, EC 6.2.1.1
   acetate + ATP + CoA -> acetyl-CoA + AMP + diphosphate  (nucleus)
   Genes: RHTO_08027
   Note: Included by getModelFromHomology

2. homocitrate synthase, EC 2.3.3.14
   2-oxoglutarate + acetyl-CoA + H2O -> CoA + H+ + homocitrate  (nucleus)
   Genes: RHTO_06979
   Note: Included by getModelFromHomology

3. aldehyde dehydrogenase (acetylaldehyde, NAD), EC 1.2.1.5
   acetaldehyde + H2O + NAD -> acetate + 2 H+ + NADH  (mitochondrion)
   Genes: RHTO_02062 or RHTO_04310 or RHTO_04425 or RHTO_05838
   Note: Included by getModelFromHomology

4. acetyl-CoA synthetase, EC 6.2.1.1
   acetate + ATP + CoA -> acetyl-CoA + AMP + diphosphate  (mitochondrion)
   Genes: RHTO_08027
   Note: Included by getModelFromHomology

5. 2-isopropylmalate synthase, EC 2.3.3.13
   3-methyl-2-oxobutanoate + acetyl-CoA + H2O -> 2-isopropylmalate + CoA + H+  (mitochondrion)
   Genes: RHTO_03109
   Note: Included by getModelFromHomology

6. acetyl-CoA C-acetyltransferase, EC 2.3.1.9
   2 acetyl-CoA -> acetoacetyl-CoA + CoA  (mitochondrion)
   Genes: RHTO_02048
   Note: Included by getModelFromHomology

7. acetyl-Coa carboxylase, EC 6.3.4.14, 6.4.1.2
   acetyl-CoA + ATP + bicarbonate -> ADP + H+ + malonyl-CoA + phosphate  (mitochondrion)
   Genes: RHTO_02004
   Note: Included by getModelFromHomology

8. acetyl-CoA hydrolase, EC 3.1.2.1
   acetyl-CoA + H2O -> acetate + CoA + H+  (mitochondrion)
   Genes: RHTO_07106
   Note: Included by getModelFromHomology

9. succinyl-CoA:acetate CoA transferase, EC 3.1.2.1
   acetate + succinyl-CoA -> acetyl-CoA + succinate  (mitochondrion)
   Genes: RHTO_07106
   Note: Included by getModelFromHomology

10. homocitrate synthase, EC 2.3.3.14
   2-oxoglutarate + acetyl-CoA + H2O -> CoA + H+ + homocitrate  (mitochondrion)
   Genes: RHTO_06979
   Note: Included by getModelFromHomology

11. aldehyde dehydrogenase (acetylaldehyde, NADP), EC 1.2.1.5
   acetaldehyde + H2O + NADP(+) -> acetate + 2 H+ + NADPH  (mitochondrion)
   Genes: RHTO_02062 or RHTO_04310 or RHTO_04425 or RHTO_05838
   Note: Included by getModelFromHomology

12. aldehyde dehydrogenase (indole-3-acetaldehyde, NAD), EC 1.2.1.5
   H2O + indol-3-ylacetaldehyde + NAD -> 2 H+ + indole-3-acetate + NADH  (mitochondrion)
   Genes: RHTO_02062 or RHTO_04310 or RHTO_04425 or RHTO_05838
   Note: Included by getModelFromHomology

13. aldehyde dehydrogenase (indole-3-acetaldehyde, NADP), EC 1.2.1.5
   H2O + indol-3-ylacetaldehyde + NADP(+) -> 2 H+ + indole-3-acetate + NADPH  (mitochondrion)
   Genes: RHTO_02062 or RHTO_04310 or RHTO_04425 or RHTO_05838
   Note: Included by getModelFromHomology

14. Aminobutyraldehyde dehydrogenase, EC 1.2.1.5
   4-aminobutanal + H2O + NAD -> gamma-aminobutyrate + 2 H+ + NADH  (mitochondrion)
   Genes: RHTO_02062 or RHTO_04310 or RHTO_04425 or RHTO_05838
   Note: Included by getModelFromHomology

15. fumarase, EC 4.2.1.2
   fumarate + H2O -> (S)-malate  (mitochondrion)
   Genes: RHTO_05746
   Note: Included by getModelFromHomology

16. malate dehydrogenase, EC 1.1.1.37
   (S)-malate + NAD -> H+ + NADH + oxaloacetate  (mitochondrion)
   Genes: RHTO_04363
   Note: Included by getModelFromHomology

17. malic enzyme (NAD), EC 1.1.1.38
   (S)-malate + NAD -> CO2 + NADH + pyruvate  (mitochondrion)
   Genes: RHTO_07218
   Note: Included by getModelFromHomology

18. pyruvate dehydrogenase, EC 1.2.4.1, 1.8.1.4, 2.3.1.12
   CoA + NAD + pyruvate -> acetyl-CoA + CO2 + NADH  (mitochondrion)
   Genes: RHTO_07250 and RHTO_01852 and RHTO_07893 and RHTO_01754 and RHTO_03543
   Note: Included by getModelFromHomology

19. malic enzyme (NADP), EC 1.1.1.38
   (S)-malate + NADP(+) -> CO2 + NADPH + pyruvate  (mitochondrion)
   Genes: RHTO_07218
   Note: Included by getModelFromHomology

20. fumarase, cytoplasmic, EC 4.2.1.2
   fumarate + H2O -> (S)-malate  (cytoplasm)
   Genes: RHTO_05746
   Note: Included by getModelFromHomology

21. malate dehydrogenase, cytoplasmic, EC 1.1.1.37
   (S)-malate + NAD -> H+ + NADH + oxaloacetate  (cytoplasm)
   Genes: RHTO_03745
   Note: Included by getModelFromHomology

22. phosphoenolpyruvate carboxykinase, EC 4.1.1.49
   ATP + oxaloacetate -> ADP + CO2 + phosphoenolpyruvate  (cytoplasm)
   Genes: RHTO_07480
   Note: Included by getModelFromHomology

23. pyruvate kinase, EC 2.7.1.40
   ADP + H+ + phosphoenolpyruvate -> ATP + pyruvate  (cytoplasm)
   Genes: RHTO_01610
   Note: Included by getModelFromHomology

24. pyruvate carboxylase, EC 6.4.1.1
   ATP + bicarbonate + pyruvate -> ADP + H+ + oxaloacetate + phosphate  (cytoplasm)
   Genes: RHTO_01350 or RHTO_01732 or RHTO_02628
   Note: Included by getModelFromHomology

25. oxaloacetate carboxy-lyase (pyruvate-forming), EC 4.1.3.17, 4.1.1.3
   H+ + oxaloacetate -> CO2 + pyruvate  (cytoplasm)
   Genes: RHTO_03212
   Note: Included by getModelFromHomology

26. malic enzyme (NADP) cytoplasmic, EC 1.1.1.40
   (S)-malate + NADP(+) -> CO2 + NADPH + pyruvate  (cytoplasm)
   Genes: RHTO_03795

27. glycine cleavage system, EC 1.4.4.2, 1.8.1.4, 2.1.2.10
   L-glycine + NAD + THF -> 5,10-methylenetetrahydrofolate + ammonium + CO2 + NADH  (mitochondrion)
   Genes: RHTO_02808 and RHTO_01709 and RHTO_07893 and RHTO_06925
   Note: Included by getModelFromHomology

28. hydroxyacylglutathione hydrolase, EC 3.1.2.6
   (R)-S-lactoylglutathione + H2O -> (R)-lactate + glutathione + H+  (mitochondrion)
   Genes: RHTO_00838
   Note: Included by getModelFromHomology

29. (R)-lactate:ferricytochrome-c 2-oxidoreductase, EC 1.1.2.4, 1.1.99.-
   (R)-lactate + 2 ferricytochrome c -> 2 ferrocytochrome c + pyruvate  (mitochondrion)
   Genes: RHTO_02645 and RHTO_05208
   Note: Included by getModelFromHomology

30. L-lactaldehyde:NADP+ 1-oxidoreductase, EC 1.1.1.-, 1.1.1.21, 1.1.1.265, 1.1.1.283
   H+ + methylglyoxal + NADPH -> (S)-lactaldehyde + NADP(+)  (cytoplasm)
   Genes: RHTO_00641 or RHTO_03406 or RHTO_03963
   Note: Included by getModelFromHomology

31. lactaldehyde dehydrogenase
   (S)-lactaldehyde + H2O + NAD -> (S)-lactate + 2 H+ + NADH  (cytoplasm)
   Genes: RHTO_03406
   Note: Included by getModelFromHomology

32. (S)-lactate:ferricytochrome-c 2-oxidoreductase, EC 1.1.2.3
   (S)-lactate [cytoplasm] + 2 ferricytochrome c [mitochondrion] -> 2 ferrocytochrome c [mitochondrion] + pyruvate [cytoplasm]
   Genes: RHTO_05208 and RHTO_00251
   Note: Included by getModelFromHomology

33. aldehyde dehydrogenase (acetaldehyde, NADP), EC 1.2.1.4
   acetaldehyde + H2O + NADP(+) -> acetate + 2 H+ + NADPH  (cytoplasm)
   Genes: RHTO_04310 or RHTO_04425 or RHTO_05838
   Note: Included by getModelFromHomology

34. acetyl-CoA synthetase, EC 6.2.1.1
   acetate + ATP + CoA -> acetyl-CoA + AMP + diphosphate  (cytoplasm)
   Genes: RHTO_08027
   Note: Included by getModelFromHomology

35. 2-isopropylmalate synthase, EC 2.3.3.13
   3-methyl-2-oxobutanoate + acetyl-CoA + H2O -> 2-isopropylmalate + CoA + H+  (cytoplasm)
   Genes: RHTO_03109
   Note: Included by getModelFromHomology

36. acetyl-CoA C-acetyltransferase, EC 2.3.1.9
   2 acetyl-CoA -> acetoacetyl-CoA + CoA  (cytoplasm)
   Genes: RHTO_02048
   Note: Included by getModelFromHomology

37. acetyl-CoA carboxylase, reaction, EC 6.3.4.14
   acetyl-CoA + ATP + bicarbonate -> ADP + H+ + malonyl-CoA + phosphate  (cytoplasm)
   Genes: RHTO_02161 and RHTO_02004
   Note: Identified from homology to Yarrowia lipolytica

38. malate synthase, EC 2.3.3.9
   acetyl-CoA + glyoxylate + H2O -> (S)-malate + CoA + H+  (cytoplasm)
   Genes: RHTO_01459
   Note: Included by getModelFromHomology

39. phosphate transacetylase, EC 2.3.1.8
   acetyl-CoA + phosphate -> acetyl-phosphate + CoA  (cytoplasm)

40. aldehyde dehydrogenase (indole-3-acetaldehyde, NADP), EC 1.2.1.4
   H2O + indol-3-ylacetaldehyde + NADP(+) -> 2 H+ + indole-3-acetate + NADPH  (cytoplasm)
   Genes: RHTO_04310 or RHTO_04425 or RHTO_05838
   Note: Included by getModelFromHomology

41. malate synthase, EC 2.3.3.9
   acetyl-CoA + glyoxylate + H2O -> (S)-malate + CoA + H+  (peroxisome)
   Genes: RHTO_01459
   Note: Included by getModelFromHomology

42. malate dehydrogenase, peroxisomal, EC 1.1.1.37
   (S)-malate + NAD -> H+ + NADH + oxaloacetate  (peroxisome)
   Genes: RHTO_03745
   Note: Included by getModelFromHomology

43. tetrahydrofolate aminomethyltransferase, EC 1.4.4.2, 1.8.1.4, 2.1.2.10
   5,10-methenyl-THF + H2O -> 5-formyltetrahydrofolic acid + H+  (mitochondrion)
   Genes: RHTO_02808 and RHTO_01709 and RHTO_07893 and RHTO_06925
   Note: Included by getModelFromHomology

44. (R)-lactate:ferricytochrome-c 2-oxidoreductase, EC 1.1.2.4, 1.1.99.-
   (R)-lactate [cytoplasm] + 2 ferricytochrome c [mitochondrion] -> 2 ferrocytochrome c [mitochondrion] + pyruvate [cytoplasm]
   Genes: (RHTO_06352 and RHTO_05208) or (RHTO_05208 and RHTO_02645)
   Note: Included by getModelFromHomology

45. glycine-cleavage complex (lipoamide), EC 1.4.4.2, 1.8.1.4, 2.1.2.10
   H+ + L-glycine + lipoamide -> CO2 + S(8)-aminomethyldihydrolipoamide  (mitochondrion)
   Genes: RHTO_02808 and RHTO_01709 and RHTO_07893 and RHTO_06925
   Note: Included by getModelFromHomology

46. glycine-cleavage system (lipoamide), EC 1.4.4.2, 1.8.1.4, 2.1.2.10
   S(8)-aminomethyldihydrolipoamide + THF -> 5,10-methylenetetrahydrofolate + ammonium + dihydrolipoamide  (mitochondrion)
   Genes: RHTO_02808 and RHTO_01709 and RHTO_07893 and RHTO_06925
   Note: Included by getModelFromHomology

47. glycine-cleavage complex (lipoamide), EC 1.2.4.2, 1.4.4.2, 1.8.1.4, 2.1.2.10, 2.3.1.61
   dihydrolipoamide + NAD -> H+ + lipoamide + NADH  (mitochondrion)
   Genes: (RHTO_02312 and RHTO_07893 and RHTO_04225) or (RHTO_02312 and RHTO_07893 and RHTO_07860) or (RHTO_02808 and RHTO_01709 and RHTO_07893 and RHTO_06925) or RHTO_07860
   Note: Included by getModelFromHomology

48. oxoglutarate dehydrogenase (lipoamide), EC 1.2.4.2, 1.8.1.4, 2.3.1.61
   2-oxoglutarate + H+ + lipoamide -> CO2 + S(8)-succinyldihydrolipoamide  (mitochondrion)
   Genes: RHTO_02312 and RHTO_07893 and RHTO_07860
   Note: Included by getModelFromHomology

49. oxoglutarate dehydrogenase (dihydrolipoamide S-succinyltransferase), EC 1.2.4.2, 1.8.1.4, 2.3.1.61
   CoA + S(8)-succinyldihydrolipoamide -> dihydrolipoamide + succinyl-CoA  (mitochondrion)
   Genes: RHTO_02312 and RHTO_07893 and RHTO_07860
   Note: Included by getModelFromHomology

50. glycine-cleavage complex (lipoylprotein), EC 1.4.4.2, 1.8.1.4, 2.1.2.10
   H+ + L-glycine + lipoylprotein -> CO2 + S(8)-aminomethyldihydrolipoylprotein  (mitochondrion)
   Genes: RHTO_02808 and RHTO_01709 and RHTO_07893 and RHTO_06925
   Note: Included by getModelFromHomology

51. glycine-cleavage complex (lipoylprotein), EC 1.4.4.2, 1.8.1.4, 2.1.2.10
   S(8)-aminomethyldihydrolipoylprotein + THF -> 5,10-methylenetetrahydrofolate + ammonium + dihydrolipoylprotein  (mitochondrion)
   Genes: RHTO_02808 and RHTO_01709 and RHTO_07893 and RHTO_06925
   Note: Included by getModelFromHomology

52. glycine-cleavage complex (lipoylprotein), EC 1.4.4.2, 1.8.1.4, 2.1.2.10
   dihydrolipoylprotein + NAD -> H+ + lipoylprotein + NADH  (mitochondrion)
   Genes: RHTO_02808 and RHTO_01709 and RHTO_07893 and RHTO_06925
   Note: Included by getModelFromHomology

53. hydroxyacylglutathione hydrolase, EC 3.1.2.6
   (R)-S-lactoylglutathione + H2O -> (R)-lactate + glutathione + H+  (cytoplasm)
   Genes: RHTO_00838
   Note: Included by getModelFromHomology

54. lactoylglutathione lyase, EC 4.4.1.5
   glutathione + methylglyoxal -> (R)-S-lactoylglutathione  (cytoplasm)
   Genes: RHTO_02522
   Note: Included by getModelFromHomology

Subsystem: Pyruvate metabolism